iPAU1129 (draeger-lab/SBMLsqueezer): Peptidoglycan biosynthesis
Organism: Pseudomonas aeruginosa UCBPP-PA14
8 reactions and 6 genes.

reaction | equation | compartment | EC | gene rule | PMID
rxn03900: undecaprenol kinase | ATP + Undecaprenol <-> ADP + Undecaprenylphosphate | cytoplasm | 2.7.1.66 | PA14_39190 | -
rxn03904: phospho-N-acetylmuramoyl-pentapeptide-transferase (meso-2,6-diaminopimelate) | Undecaprenylphosphate + UDP-N-acetylmuramoyl-L-alanyl-D-glutamyl-6-carboxy-L-lysyl-D-alanyl- D-alanine <-> UMP + Undecaprenyl-diphospho-N-acetylmuramoyl-L-alanyl-D-glutamyl-meso-2-6-diaminopimeloyl-D-alanyl-D-alanine | cytoplasm | 2.7.8.13 | PA14_57380 | -
rxn03408: UDP-N-acetylglucosamine-N-acetylmuramyl-(pentapeptide)pyrophosphoryl-undecaprenol N-acetylglucosamine transferase | UDP-N-acetylglucosamine + Undecaprenyl-diphospho-N-acetylmuramoyl-L-alanyl-D-glutamyl-meso-2-6-diaminopimeloyl-D-alanyl-D-alanine <-> UDP + Undecaprenyl-diphospho-N-acetylmuramoyl--N-acetylglucosamine-L-ala-D-glu-meso-2-6-diaminopimeloyl-D-ala-D-ala | cytoplasm | 2.4.1.227 | PA14_57340 | -
rxn10199: Peptidoglycan subunit synthesis | Undecaprenyl-diphospho-N-acetylmuramoyl--N-acetylglucosamine-L-ala-D-glu-meso-2-6-diaminopimeloyl-D-ala-D-ala <-> Bactoprenyl diphosphate + Peptidoglycan polymer (n subunits) | cytoplasm | - | PA14_12060 | -
rxn03901: undecaprenyl-diphosphatase | H2O + Bactoprenyl diphosphate -> H+ + Phosphate + Undecaprenylphosphate | cytoplasm | 3.6.1.27 | PA14_39190 | -
rxn10076: Peptidoglycan subunit synthesis | Undecaprenyl-diphospho-N-acetylmuramoyl--N-acetylglucosamine-L-ala-D-glu-meso-2-6-diaminopimeloyl-D-ala-D-ala -> Bactoprenyl diphosphate + PeptidoglycansubunitofEscherichiacoli | cytoplasm | - | - | -
rxn02008: UDP-N-acetylmuramoyl-L-alanyl-D-glutamate synthetase | ATP + D-Glutamate + UDP-N-acetylmuramoyl-L-alanine -> H+ + Phosphate + ADP + UDP-N-acetylmuramoyl-L-alanyl-D-glutamate | cytoplasm | 6.3.2.9 | PA14_57370 | -
rxn02011: UDP-N-acetylmuramoyl-L-alanyl-D-glutamyl-meso-2,6-diaminopimelate synthetase | ATP + UDP-N-acetylmuramoyl-L-alanyl-D-glutamate + meso-2,6-Diaminopimelate -> H+ + Phosphate + ADP + UDP-N-acetylmuramoyl-L-alanyl-D-gamma-glutamyl-meso-2-6-diaminopimelate | cytoplasm | 6.3.2.13 | PA14_57410 | -

Genes: PA14_39190, PA14_12060, PA14_57340, PA14_57370, PA14_57380, PA14_57410